Listeria monocytogenes ATCC 19117 (complicatedZ/CGP): Glycolysis/gluconeogenesis
Organism: Listeria monocytogenes ATCC 19117
38 reactions and 73 genes.

1. 6-phospho-beta-glucosidase (6PHBG), EC 3.2.1.86
   H2O + Salicin 6-phosphate -> 2-(Hydroxymethyl)phenol + D-Glucose 6-phosphate  (cytosol)
   Genes: ATE45_RS02555 or ATE45_RS01970 or WP_003731049.1 or ATE45_RS03895 or WP_003734298.1 or WP_003734597.1 or WP_003721330.1 or ATE45_RS02020 or ATE45_RS07210 or ATE45_RS03970 or WP_003725322.1 or ATE45_RS04215 or WP_003728068.1 or WP_003725635.1 or WP_003734474.1 or ATE45_RS05330 or WP_003726689.1 or ATE45_RS05260

2. alpha-D-Glucose 6-phosphate ketol-isomerase (G6PI), EC 5.3.1.9
   D-Glucose 6-phosphate <-> beta-D-glucose 6-phosphate  (cytosol)
   Genes: WP_003728418.1 or ATE45_RS14515

3. beta-D-Glucose 6-phosphate ketol-isomerase (G6PI3), EC 5.3.1.9
   beta-D-glucose 6-phosphate <-> D-Fructose 6-phosphate  (cytosol)
   Genes: ATE45_RS14515 or WP_003728418.1

4. Phosphofructokinase (PFK), EC 2.7.1.11
   ATP + D-Fructose 6-phosphate -> ADP + D-Fructose 1,6-bisphosphate + H+  (cytosol)
   Genes: 882095.3.1592_22.peg

5. Fructose-Bisphosphate Aldolase (FBA), EC 4.1.2.13
   D-Fructose 1,6-bisphosphate <-> Dihydroxyacetone phosphate + Glyceraldehyde 3-phosphate  (cytosol)
   Genes: 882095.3.2160_5.peg or 882095.3.2570_5.peg

6. Triose-Phosphate Isomerase (TPI), EC 5.3.1.1
   Dihydroxyacetone phosphate <-> Glyceraldehyde 3-phosphate  (cytosol)
   Genes: 882095.3.2471_45.peg or 882095.3.375_45.peg

7. Glyceraldehyde-3-Phosphate Dehydrogenase (GAPD), EC 1.2.1.12, 1.2.1.59
   Glyceraldehyde 3-phosphate + NAD+ + phosphate <-> 3-Phospho-D-glyceroyl phosphate + H+ + NADH  (cytosol)
   Genes: 882095.3.2473_11.peg

8. Diphosphoglyceromutase (DPGM), EC 5.4.2.4
   3-Phospho-D-glyceroyl phosphate <-> 2,3-bisphosphonato-D-glycerate(5-) + H+  (cytosol)
   Genes: WP_014929040.1

9. D-Glyceraldehyde-3-phosphate:NADP+ oxidoreductase(phosphorylating) (GAPD_NADP), EC 1.2.1.13, 1.2.1.59
   Glyceraldehyde 3-phosphate + NADP+ + phosphate <-> 3-Phospho-D-glyceroyl phosphate + H+ + NADPH  (cytosol)
   Genes: 882095.3.405_12.peg

10. Phosphoglycerate Kinase (PGK), EC 2.7.2.3
   3-Phospho-D-glycerate + ATP <-> 3-Phospho-D-glyceroyl phosphate + ADP  (cytosol)
   Genes: 882095.3.2472_30.peg

11. Fructose-Bisphosphatase (FBP), EC 3.1.3.11
   D-Fructose 1,6-bisphosphate + H2O -> D-Fructose 6-phosphate + phosphate  (cytosol)
   Genes: 882095.3.856_9.peg

12. Glucose-6-Phosphate Isomerase (PGI), EC 5.3.1.9
   D-Glucose 6-phosphate <-> D-Fructose 6-phosphate  (cytosol)
   Genes: 882095.3.2370_27.peg

13. phosphoglucomutase (PGMT2), EC 5.4.2.2
   beta D-Glucose 1-phosphate <-> beta-D-glucose 6-phosphate  (cytosol)
   Genes: (ATE45_RS02315 or WP_003727588.1) or (WP_003727588.1 or ATE45_RS02315)

14. Phosphoglucomutase (PGMT), EC 5.4.2.2, 5.4.2.5, 5.4.2.8
   D-Glucose 1-phosphate <-> D-Glucose 6-phosphate  (cytosol)
   Genes: (ATE45_RS00500 or ATE45_RS12020 or WP_003734429.1 or WP_003734494.1) or (ATE45_RS02315 or WP_003727588.1)

15. Salicin 6 phosphate glucohydrolase (6PHBG2), EC 3.2.1.86
   H2O + Salicin 6-phosphate -> 2-(Hydroxymethyl)phenol + beta-D-glucose 6-phosphate  (cytosol)
   Genes: (ATE45_RS02555 or WP_003731049.1 or ATE45_RS01970 or ATE45_RS03895 or WP_003734298.1 or ATE45_RS02020 or ATE45_RS07210 or WP_003734597.1 or WP_003721330.1 or WP_003725322.1 or ATE45_RS03970 or ATE45_RS04215 or WP_003734474.1 or ATE45_RS05330 or WP_003725635.1 or WP_003728068.1 or ATE45_RS05260 or WP_003726689.1) or (WP_003728068.1 or WP_003725635.1 or ATE45_RS05330 or WP_003734474.1 or WP_003726689.1 or ATE45_RS05260 or WP_003725322.1 or ATE45_RS03970 or ATE45_RS04215 or WP_003734298.1 or ATE45_RS03895 or WP_003721330.1 or WP_003734597.1 or ATE45_RS07210 or ATE45_RS02020 or ATE45_RS02555 or ATE45_RS01970 or WP_003731049.1)

16. Arbutin 6-phosphate glucohydrolase (AB6PGH), EC 3.2.1.86
   Arbutin 6-phosphate + H2O -> D-Glucose 6-phosphate + Hydroquinone  (cytosol)
   Genes: ATE45_RS04215 or ATE45_RS03970 or WP_003725322.1 or ATE45_RS05260 or WP_003726689.1 or ATE45_RS05330 or WP_003734474.1 or WP_003725635.1 or WP_003728068.1 or WP_003731049.1 or ATE45_RS01970 or ATE45_RS02555 or ATE45_RS02020 or ATE45_RS07210 or WP_003734597.1 or WP_003721330.1 or ATE45_RS03895 or WP_003734298.1

17. Arbutin 6-phosphate glucohydrolase (AB6PGH2), EC 3.2.1.86
   Arbutin 6-phosphate + H2O -> beta-D-glucose 6-phosphate + Hydroquinone  (cytosol)
   Genes: (ATE45_RS03970 or WP_003725322.1 or ATE45_RS04215 or WP_003728068.1 or WP_003725635.1 or WP_003734474.1 or ATE45_RS05330 or WP_003726689.1 or ATE45_RS05260 or ATE45_RS02555 or ATE45_RS01970 or WP_003731049.1 or WP_003734298.1 or ATE45_RS03895 or WP_003734597.1 or WP_003721330.1 or ATE45_RS02020 or ATE45_RS07210) or (ATE45_RS04215 or ATE45_RS03970 or WP_003725322.1 or WP_003726689.1 or ATE45_RS05260 or WP_003725635.1 or WP_003728068.1 or WP_003734474.1 or ATE45_RS05330 or ATE45_RS01970 or WP_003731049.1 or ATE45_RS02555 or WP_003721330.1 or WP_003734597.1 or ATE45_RS07210 or ATE45_RS02020 or WP_003734298.1 or ATE45_RS03895)

18. alpha-D-Hexose 1-phosphate 1,6-phosphomutase (AHPPM)
   alpha-D-Hexose 1-phosphate <-> alpha-D-Hexose 6-phosphate  (cytosol)
   Genes: WP_003727588.1 or ATE45_RS02315

19. alcohol dehydrogenase (ethanol) (ALCD2x), EC 1.1.1.1, 1.1.1.71
   Ethanol + NAD+ <-> Acetaldehyde + H+ + NADH  (cytosol)
   Genes: (WP_003721578.1 or WP_003729754.1 or ATE45_RS10685 or WP_003725785.1 or WP_003727278.1 or ATE45_RS08355) or (WP_003721578.1 or WP_003729754.1 or ATE45_RS10685 or WP_003725785.1 or WP_003727278.1 or ATE45_RS08355)

20. Aldehyde Dehydrogenase (Acetaldehyde, NAD) (ALDD2x), EC 1.2.1.3, 1.2.1.5
   Acetaldehyde + H2O + NAD+ -> Acetate + 2 H+ + NADH  (cytosol)
   Genes: WP_003724705.1

21. Acetyl Coenzyme A Synthetase (ACS), EC 6.2.1.1
   Acetate + ATP + CoA -> Acetyl-CoA + AMP + Diphosphate  (cytosol)

22. pyruvate dehydrogenase (dihydrolipoamide) reversible (PDHbr), EC 2.3.1.12
   S-Acetyldihydrolipoamide + CoA <-> Acetyl-CoA + dihydrolipoamide  (cytosol)
   Genes: ATE45_RS07895

23. pyruvate dehydrogenase (dihydrolipoamide dehydrogenase) (PDHc), EC 1.8.1.4
   dihydrolipoamide + NAD+ -> H+ + lipoamide + NADH  (cytosol)
   Genes: ATE45_RS09370 or ATE45_RS07900

24. aldehyde dehydrogenase D glyceraldehyde NAD (ALDD8x)
   D-Glyceraldehyde + H2O + NAD+ -> D-glycerate + 2 H+ + NADH  (cytosol)
   Genes: WP_003724705.1

25. 6-phospho-beta-glucosidase (BGLA1), EC 3.2.1.86
   6-Phospho-beta-D-glucosyl-(1,4)-D-glucose + H2O -> D-Glucose 6-phosphate + D-glucose  (cytosol)
   Genes: (ATE45_RS01970 or WP_003731049.1 or ATE45_RS02555 or WP_003721330.1 or WP_003734597.1 or ATE45_RS07210 or ATE45_RS02020 or ATE45_RS03895 or WP_003734298.1 or ATE45_RS04215 or ATE45_RS03970 or WP_003725322.1 or WP_003726689.1 or ATE45_RS05260 or WP_003728068.1 or WP_003725635.1 or WP_003734474.1 or ATE45_RS05330) or (ATE45_RS05260 or WP_003726689.1 or ATE45_RS05330 or WP_003734474.1 or WP_003728068.1 or WP_003725635.1 or ATE45_RS04215 or ATE45_RS03970 or WP_003725322.1 or ATE45_RS07210 or ATE45_RS02020 or WP_003721330.1 or WP_003734597.1 or WP_003734298.1 or ATE45_RS03895 or WP_003731049.1 or ATE45_RS01970 or ATE45_RS02555)

26. aldose 1-epimerase (glucose), reversible (GALM1r), EC 5.1.3.3
   beta D-glucose <-> D-glucose  (cytosol)
   Genes: ATE45_RS00505

27. Hexokinase (D-Glucose:ATP) (HEX1), EC 2.7.1.1, 2.7.1.2
   ATP + D-glucose -> ADP + D-Glucose 6-phosphate + H+  (cytosol)
   Genes: WP_003726149.1 or ATE45_RS09210

28. Enolase (ENO), EC 4.2.1.11
   D-Glycerate 2-phosphate <-> H2O + Phosphoenolpyruvate  (cytosol)
   Genes: 882095.3.2469_3.peg

29. Pyruvate Kinase (PYK), EC 2.7.1.40
   ADP + H+ + Phosphoenolpyruvate -> ATP + Pyruvate  (cytosol)
   Genes: 882095.3.1591_36.peg

30. L-Lactate Dehydrogenase (LDH_L), EC 1.1.1.27
   L-lactate + NAD+ <-> H+ + NADH + Pyruvate  (cytosol)
   Genes: (ATE45_RS10190 or WP_003726645.1 or WP_003722739.1 or WP_003731599.1 or ATE45_RS03550 or ATE45_RS10860) or (ATE45_RS03550 or ATE45_RS10860 or WP_003722739.1 or WP_003731599.1 or WP_003726645.1 or ATE45_RS10190)

31. Pyruvate,phosphate dikinase. (PPDK), EC 2.7.9.1
   ATP + phosphate + Pyruvate -> AMP + H+ + Phosphoenolpyruvate + Diphosphate  (cytosol)
   Genes: ATE45_RS11995 or WP_003734431.1

32. phosphoenolpyruvate synthase (PPS), EC 2.7.9.2
   ATP + H2O + Pyruvate -> AMP + 2 H+ + Phosphoenolpyruvate + phosphate  (cytosol)
   Genes: WP_003734605.1

33. fructose-1-phosphate kinase (FRUK), EC 2.7.1.56
   ATP + D-Fructose 1-phosphate -> ADP + D-Fructose 1,6-bisphosphate + H+  (cytosol)
   Genes: ATE45_RS13160 and (ATE45_RS13160 or ATE45_RS14270 or WP_003725106.1)

34. ATPD-glucose 6-phosphotransferase (HEXb), EC 2.7.1.1
   ATP + beta D-glucose -> ADP + beta-D-glucose 6-phosphate + H+  (cytosol)
   Genes: ATE45_RS09210 or WP_003726149.1

35. 3-Phospho-D-erythronate hydro-lyase (PEHL)
   3-Phospho-D-erythronate <-> H2O + Phosphoenol-4-deoxy-3-tetrulosonate  (cytosol)
   Genes: WP_003731198.1 or ATE45_RS00725

36. Phosphoenolpyruvate Carboxykinase (GTP) (PEPCK), EC 4.1.1.32
   GTP + Oxaloacetate -> CO2 + GDP + Phosphoenolpyruvate  (cytosol)
   Genes: WP_003725658.1 or ATE45_RS11785

37. Phosphofructokinase (PFK_2), EC 2.7.1.11
   ATP + D-Tagatose 6-phosphate -> ADP + H+ + D-Tagatose 1,6-biphosphate  (cytosol)
   Genes: (ATE45_RS13160 and (ATE45_RS14270 or WP_003725106.1 or ATE45_RS13160)) or ATE45_RS10375 or ATE45_RS11170 or WP_060580505.1

38. Phosphoglycerate Mutase (PGM), EC 5.4.2.1, 5.4.2.11, 5.4.2.12
   D-Glycerate 2-phosphate <-> 3-Phospho-D-glycerate  (cytosol)
   Genes: 882095.3.2234_33.peg or 882095.3.2470_34.peg